Pathway: Fatty acid biosynthesis - Bacillus cereus E33L
KEGG pathway bcz00061
Organism: Bacillus cereus E33L (Prokaryotes > Bacteria > Bacilli > Bacillus)
The steps and any description are KEGG's general ones. This genome's genes are matched to them by orthology.
Class: Metabolism > Lipid metabolism

[Fatty acid biosynthesis, elongation (module M00083, complete in this genome)]
1. Acetyl-[acyl-carrier protein] + Malonyl-[acyl-carrier protein] => Acetoacetyl-[acp]. Acetyl-[acyl-carrier protein] + Malonyl-[acyl-carrier protein] <=> Acetoacetyl-[acp] + CO2 + Acyl-carrier protein (R04355, EC 2.3.1.179). Catalysed by 3-oxoacyl-[acyl-carrier-protein] synthase II: fabF (BCE33L1072).
2. Acetoacetyl-[acp] <=> (3R)-3-Hydroxybutanoyl-[acyl-carrier protein]. (3R)-3-Hydroxybutanoyl-[acyl-carrier protein] + NADP+ <=> Acetoacetyl-[acp] + NADPH + H+ (R04533, EC 1.1.1.100). Catalysed by 3-oxoacyl-[acyl-carrier protein] reductase: BCE33L1664, BCE33L2906, BCE33L3032, BCE33L3264, fabG (BCE33L3545), fabG (BCE33L3610), fabG (BCE33L4369).
3. (3R)-3-Hydroxybutanoyl-[acyl-carrier protein] <=> But-2-enoyl-[acyl-carrier protein]. (3R)-3-Hydroxybutanoyl-[acyl-carrier protein] <=> But-2-enoyl-[acyl-carrier protein] + H2O (R04428, EC 4.2.1.59). Catalysed by 3-hydroxyacyl-[acyl-carrier-protein] dehydratase: fabZ (BCE33L2628), fabZ (BCE33L4963).
4. But-2-enoyl-[acyl-carrier protein] <=> Butyryl-[acp]. Butyryl-[acp] + NAD+ <=> But-2-enoyl-[acyl-carrier protein] + NADH + H+ (R04429, EC 1.3.1.9). Catalysed by enoyl-[acyl-carrier protein] reductase I: fabI (BCE33L1113). Alternatively: Butyryl-[acp] + NADP+ <=> But-2-enoyl-[acyl-carrier protein] + NADPH + H+ (R04430, EC 1.3.1.10). Catalysed by enoyl-[acyl-carrier protein] reductase I: fabI.
5. Butyryl-[acp] + Malonyl-[acyl-carrier protein] => 3-Oxohexanoyl-[acp]. Butyryl-[acp] + Malonyl-[acyl-carrier protein] <=> 3-Oxohexanoyl-[acp] + CO2 + Acyl-carrier protein (R04952, EC 2.3.1.179). Catalysed by 3-oxoacyl-[acyl-carrier-protein] synthase II: fabF.
6. 3-Oxohexanoyl-[acp] <=> (3R)-3-Hydroxyhexanoyl-[acyl-carrier protein]. (3R)-3-Hydroxyhexanoyl-[acyl-carrier protein] + NADP+ <=> 3-Oxohexanoyl-[acp] + NADPH + H+ (R04953, EC 1.1.1.100). Catalysed by 3-oxoacyl-[acyl-carrier protein] reductase: BCE33L1664, BCE33L2906, BCE33L3032, BCE33L3264, fabG.
7. (3R)-3-Hydroxyhexanoyl-[acyl-carrier protein] <=> trans-Hex-2-enoyl-[acp]. (3R)-3-Hydroxyhexanoyl-[acyl-carrier protein] <=> trans-Hex-2-enoyl-[acp] + H2O (R04954, EC 4.2.1.59). Catalysed by 3-hydroxyacyl-[acyl-carrier-protein] dehydratase: fabZ.
8. trans-Hex-2-enoyl-[acp] <=> Hexanoyl-[acp]. Hexanoyl-[acp] + NAD+ <=> trans-Hex-2-enoyl-[acp] + NADH + H+ (R04955, EC 1.3.1.9). Catalysed by enoyl-[acyl-carrier protein] reductase I: fabI. Alternatively: Hexanoyl-[acp] + NADP+ <=> trans-Hex-2-enoyl-[acp] + NADPH + H+ (R04956, EC 1.3.1.10). Catalysed by enoyl-[acyl-carrier protein] reductase I: fabI.
9. Hexanoyl-[acp] + Malonyl-[acyl-carrier protein] => 3-Oxooctanoyl-[acp]. Hexanoyl-[acp] + Malonyl-[acyl-carrier protein] <=> 3-Oxooctanoyl-[acp] + CO2 + Acyl-carrier protein (R04957, EC 2.3.1.179). Catalysed by 3-oxoacyl-[acyl-carrier-protein] synthase II: fabF.
10. 3-Oxooctanoyl-[acp] <=> (3R)-3-Hydroxyoctanoyl-[acyl-carrier protein]. (3R)-3-Hydroxyoctanoyl-[acyl-carrier protein] + NADP+ <=> 3-Oxooctanoyl-[acp] + NADPH + H+ (R04536, EC 1.1.1.100). Catalysed by 3-oxoacyl-[acyl-carrier protein] reductase: BCE33L1664, BCE33L2906, BCE33L3032, BCE33L3264, fabG.
11. (3R)-3-Hydroxyoctanoyl-[acyl-carrier protein] <=> trans-Oct-2-enoyl-[acp]. (3R)-3-Hydroxyoctanoyl-[acyl-carrier protein] <=> trans-Oct-2-enoyl-[acp] + H2O (R04537, EC 4.2.1.59). Catalysed by 3-hydroxyacyl-[acyl-carrier-protein] dehydratase: fabZ.
12. trans-Oct-2-enoyl-[acp] <=> Octanoyl-[acp]. Octanoyl-[acp] + NAD+ <=> trans-Oct-2-enoyl-[acp] + NADH + H+ (R04958, EC 1.3.1.9). Catalysed by enoyl-[acyl-carrier protein] reductase I: fabI. Alternatively: Octanoyl-[acp] + NADP+ <=> trans-Oct-2-enoyl-[acp] + NADPH + H+ (R04959, EC 1.3.1.10). Catalysed by enoyl-[acyl-carrier protein] reductase I: fabI.
13. Octanoyl-[acp] + Malonyl-[acyl-carrier protein] => 3-Oxodecanoyl-[acp]. Octanoyl-[acp] + Malonyl-[acyl-carrier protein] <=> 3-Oxodecanoyl-[acp] + CO2 + Acyl-carrier protein (R04960, EC 2.3.1.179). Catalysed by 3-oxoacyl-[acyl-carrier-protein] synthase II: fabF.
14. 3-Oxodecanoyl-[acp] <=> (3R)-3-Hydroxydecanoyl-[acyl-carrier protein]. (3R)-3-Hydroxydecanoyl-[acyl-carrier protein] + NADP+ <=> 3-Oxodecanoyl-[acp] + NADPH (R04534, EC 1.1.1.100). Catalysed by 3-oxoacyl-[acyl-carrier protein] reductase: BCE33L1664, BCE33L2906, BCE33L3032, BCE33L3264, fabG.
15. (3R)-3-Hydroxydecanoyl-[acyl-carrier protein] <=> trans-Dec-2-enoyl-[acp]. (3R)-3-Hydroxydecanoyl-[acyl-carrier protein] <=> trans-Dec-2-enoyl-[acp] + H2O (R04535, EC 4.2.1.59). Catalysed by 3-hydroxyacyl-[acyl-carrier-protein] dehydratase: fabZ.
16. trans-Dec-2-enoyl-[acp] <=> Decanoyl-[acp]. Decanoyl-[acp] + NAD+ <=> trans-Dec-2-enoyl-[acp] + NADH + H+ (R04961, EC 1.3.1.9). Catalysed by enoyl-[acyl-carrier protein] reductase I: fabI. Alternatively: Decanoyl-[acp] + NADP+ <=> trans-Dec-2-enoyl-[acp] + NADPH + H+ (R04962, EC 1.3.1.10). Catalysed by enoyl-[acyl-carrier protein] reductase I: fabI.
17. Decanoyl-[acp] + Malonyl-[acyl-carrier protein] => 3-Oxododecanoyl-[acp]. Decanoyl-[acp] + Malonyl-[acyl-carrier protein] <=> 3-Oxododecanoyl-[acp] + CO2 + Acyl-carrier protein (R04963, EC 2.3.1.179). Catalysed by 3-oxoacyl-[acyl-carrier-protein] synthase II: fabF.
18. 3-Oxododecanoyl-[acp] <=> (3R)-3-Hydroxydodecanoyl-[acyl-carrier protein]. (3R)-3-Hydroxydodecanoyl-[acyl-carrier protein] + NADP+ <=> 3-Oxododecanoyl-[acp] + NADPH + H+ (R04964, EC 1.1.1.100). Catalysed by 3-oxoacyl-[acyl-carrier protein] reductase: BCE33L1664, BCE33L2906, BCE33L3032, BCE33L3264, fabG.
19. (3R)-3-Hydroxydodecanoyl-[acyl-carrier protein] <=> trans-Dodec-2-enoyl-[acp]. (3R)-3-Hydroxydodecanoyl-[acyl-carrier protein] <=> trans-Dodec-2-enoyl-[acp] + H2O (R04965, EC 4.2.1.59). Catalysed by 3-hydroxyacyl-[acyl-carrier-protein] dehydratase: fabZ.
20. trans-Dodec-2-enoyl-[acp] <=> Dodecanoyl-[acyl-carrier protein]. Dodecanoyl-[acyl-carrier protein] + NAD+ <=> trans-Dodec-2-enoyl-[acp] + NADH + H+ (R04724, EC 1.3.1.9). Catalysed by enoyl-[acyl-carrier protein] reductase I: fabI. Alternatively: Dodecanoyl-[acyl-carrier protein] + NADP+ <=> trans-Dodec-2-enoyl-[acp] + NADPH + H+ (R04725, EC 1.3.1.10). Catalysed by enoyl-[acyl-carrier protein] reductase I: fabI.
21. Dodecanoyl-[acyl-carrier protein] + Malonyl-[acyl-carrier protein] => 3-Oxotetradecanoyl-[acp]. Dodecanoyl-[acyl-carrier protein] + Malonyl-[acyl-carrier protein] <=> 3-Oxotetradecanoyl-[acp] + CO2 + Acyl-carrier protein (R04726, EC 2.3.1.179). Catalysed by 3-oxoacyl-[acyl-carrier-protein] synthase II: fabF.
22. 3-Oxotetradecanoyl-[acp] <=> (3R)-3-Hydroxytetradecanoyl-[acyl-carrier protein]. (3R)-3-Hydroxytetradecanoyl-[acyl-carrier protein] + NADP+ <=> 3-Oxotetradecanoyl-[acp] + NADPH + H+ (R04566, EC 1.1.1.100). Catalysed by 3-oxoacyl-[acyl-carrier protein] reductase: BCE33L1664, BCE33L2906, BCE33L3032, BCE33L3264, fabG.
23. (3R)-3-Hydroxytetradecanoyl-[acyl-carrier protein] <=> trans-Tetradec-2-enoyl-[acp]. (3R)-3-Hydroxytetradecanoyl-[acyl-carrier protein] <=> trans-Tetradec-2-enoyl-[acp] + H2O (R04568, EC 4.2.1.59). Catalysed by 3-hydroxyacyl-[acyl-carrier-protein] dehydratase: fabZ.
24. trans-Tetradec-2-enoyl-[acp] <=> Tetradecanoyl-[acp]. Tetradecanoyl-[acp] + NAD+ <=> trans-Tetradec-2-enoyl-[acp] + NADH + H+ (R04966, EC 1.3.1.9). Catalysed by enoyl-[acyl-carrier protein] reductase I: fabI. Alternatively: Tetradecanoyl-[acp] + NADP+ <=> trans-Tetradec-2-enoyl-[acp] + NADPH + H+ (R04967, EC 1.3.1.10). Catalysed by enoyl-[acyl-carrier protein] reductase I: fabI.
25. Tetradecanoyl-[acp] + Malonyl-[acyl-carrier protein] => 3-Oxohexadecanoyl-[acp]. Tetradecanoyl-[acp] + Malonyl-[acyl-carrier protein] <=> 3-Oxohexadecanoyl-[acp] + CO2 + Acyl-carrier protein (R04968, EC 2.3.1.179). Catalysed by 3-oxoacyl-[acyl-carrier-protein] synthase II: fabF.
26. 3-Oxohexadecanoyl-[acp] <=> (3R)-3-Hydroxypalmitoyl-[acyl-carrier protein]. (3R)-3-Hydroxypalmitoyl-[acyl-carrier protein] + NADP+ <=> 3-Oxohexadecanoyl-[acp] + NADPH + H+ (R04543, EC 1.1.1.100). Catalysed by 3-oxoacyl-[acyl-carrier protein] reductase: BCE33L1664, BCE33L2906, BCE33L3032, BCE33L3264, fabG.
27. (3R)-3-Hydroxypalmitoyl-[acyl-carrier protein] <=> trans-Hexadec-2-enoyl-[acp]. (3R)-3-Hydroxypalmitoyl-[acyl-carrier protein] <=> trans-Hexadec-2-enoyl-[acp] + H2O (R04544, EC 4.2.1.59). Catalysed by 3-hydroxyacyl-[acyl-carrier-protein] dehydratase: fabZ.
28. trans-Hexadec-2-enoyl-[acp] <=> Hexadecanoyl-[acp]. Hexadecanoyl-[acp] + NAD+ <=> trans-Hexadec-2-enoyl-[acp] + NADH + H+ (R04969, EC 1.3.1.9). Catalysed by enoyl-[acyl-carrier protein] reductase I: fabI. Alternatively: Hexadecanoyl-[acp] + NADP+ <=> trans-Hexadec-2-enoyl-[acp] + NADPH + H+ (R04970, EC 1.3.1.10). Catalysed by enoyl-[acyl-carrier protein] reductase I: fabI.

[Fatty acid biosynthesis, initiation (module M00082, complete in this genome)]
1. Acetyl-CoA <=> Malonyl-CoA. ATP + Acetyl-CoA + HCO3- <=> ADP + Orthophosphate + Malonyl-CoA (R00742, EC 6.4.1.2). Catalysed by acetyl-CoA carboxylase, biotin carboxylase subunit: pcc (BCE33L2286), accC (BCE33L3937); acetyl-CoA carboxylase carboxyl transferase subunit alpha: accA (BCE33L4341); acetyl-CoA carboxylase carboxyl transferase subunit beta: accD (BCE33L4342); acetyl-CoA carboxylase biotin carboxyl carrier protein: accB (BCE33L2287), accB (BCE33L3938).
2. Malonyl-CoA => Malonyl-[acyl-carrier protein]. Malonyl-CoA + Acyl-carrier protein <=> CoA + Malonyl-[acyl-carrier protein] (R01626, EC 2.3.1.39). Catalysed by [acyl-carrier-protein] S-malonyltransferase: fabD (BCE33L3611).
3. From the substrate of step 1: Acetyl-CoA => Acetyl-[acyl-carrier protein]. Reaction R01624. No gene is listed for this step.
4. Acetyl-[acyl-carrier protein] + Malonyl-[acyl-carrier protein] => Acetoacetyl-[acp]. Reaction R04355 (fabF), as in step 1 of module M00083.
  Alternative to steps 3-4: Acetyl-CoA + Malonyl-[acyl-carrier protein] => Acetoacetyl-[acp]. Acetyl-CoA + Malonyl-[acyl-carrier protein] <=> Acetoacetyl-[acp] + CoA + CO2 (R10707, EC 2.3.1.180). Catalysed by 3-oxoacyl-[acyl-carrier-protein] synthase III: fabH1 (BCE33L1071), fabH (BCE33L1648), fabH (BCE33L1748), fabH (BCE33L2940), fabH (pE33L466_0418).

[Further reactions]
  Hexadecanoic acid => Palmitoyl-CoA. ATP + Hexadecanoic acid + CoA <=> AMP + Palmitoyl-CoA + Diphosphate (R01280, EC 6.2.1.3). Catalysed by long-chain-fatty-acid---CoA ligase: fadD (BCE33L1006), lcfA (BCE33L4273).
  Acyl-[acyl-carrier protein] + Malonyl-[acyl-carrier protein] => 3-Oxoacyl-[acyl-carrier protein]. Acyl-[acyl-carrier protein] + Malonyl-[acyl-carrier protein] <=> 3-Oxoacyl-[acyl-carrier protein] + CO2 + Acyl-carrier protein (R02768, EC 2.3.1.179). Catalysed by 3-oxoacyl-[acyl-carrier-protein] synthase II: fabF.
  3-Oxoacyl-[acyl-carrier protein] <=> (3R)-3-Hydroxyacyl-[acyl-carrier protein]. (3R)-3-Hydroxyacyl-[acyl-carrier protein] + NADP+ <=> 3-Oxoacyl-[acyl-carrier protein] + NADPH + H+ (R02767, EC 1.1.1.100). Catalysed by 3-oxoacyl-[acyl-carrier protein] reductase: BCE33L1664, BCE33L2906, BCE33L3032, BCE33L3264, fabG.
  (3R)-3-Hydroxyacyl-[acyl-carrier protein] <=> trans-2,3-Dehydroacyl-[acyl-carrier protein]. (3R)-3-Hydroxyacyl-[acyl-carrier protein] <=> trans-2,3-Dehydroacyl-[acyl-carrier protein] + H2O (R10208, EC 4.2.1.59). Catalysed by 3-hydroxyacyl-[acyl-carrier-protein] dehydratase: fabZ.
  trans-2,3-Dehydroacyl-[acyl-carrier protein] <=> Acyl-[acyl-carrier protein]. Acyl-[acyl-carrier protein] + NAD+ <=> trans-2,3-Dehydroacyl-[acyl-carrier protein] + NADH + H+ (R01403, EC 1.3.1.9). Catalysed by enoyl-[acyl-carrier protein] reductase I: fabI.
  trans-2,3-Dehydroacyl-[acyl-carrier protein] <=> Acyl-[acyl-carrier protein]. Acyl-[acyl-carrier protein] + NADP+ <=> trans-2,3-Dehydroacyl-[acyl-carrier protein] + NADPH + H+ (R01404, EC 1.3.1.10). Catalysed by enoyl-[acyl-carrier protein] reductase I: fabI.
  Hexadecanoyl-[acp] + Malonyl-[acyl-carrier protein] => 3-Oxostearoyl-[acp]. Hexadecanoyl-[acp] + Malonyl-[acyl-carrier protein] <=> 3-Oxostearoyl-[acp] + Acyl-carrier protein + CO2 (R07762, EC 2.3.1.179). Catalysed by 3-oxoacyl-[acyl-carrier-protein] synthase II: fabF.
  3-Oxostearoyl-[acp] <=> (3R)-3-Hydroxyoctadecanoyl-[acyl-carrier protein]. 3-Oxostearoyl-[acp] + NADPH + H+ <=> (3R)-3-Hydroxyoctadecanoyl-[acyl-carrier protein] + NADP+ (R07763, EC 1.1.1.100). Catalysed by 3-oxoacyl-[acyl-carrier protein] reductase: BCE33L1664, BCE33L2906, BCE33L3032, BCE33L3264, fabG.
  (3R)-3-Hydroxyoctadecanoyl-[acyl-carrier protein] <=> (2E)-Octadecenoyl-[acp]. (3R)-3-Hydroxyoctadecanoyl-[acyl-carrier protein] <=> (2E)-Octadecenoyl-[acp] + H2O (R07764, EC 2.3.1.-, 4.2.1.-). Catalysed by 3-hydroxyacyl-[acyl-carrier-protein] dehydratase: fabZ.
  (2E)-Octadecenoyl-[acp] <=> Octadecanoyl-[acyl-carrier protein]. (2E)-Octadecenoyl-[acp] + NADH + H+ <=> Octadecanoyl-[acyl-carrier protein] + NAD+ (R07765, EC 1.3.1.9). Catalysed by enoyl-[acyl-carrier protein] reductase I: fabI.
  Octadecanoyl-[acyl-carrier protein] => Oleoyl-[acyl-carrier protein]. Octadecanoyl-[acyl-carrier protein] + 2 Reduced ferredoxin + Oxygen + 2 H+ <=> Oleoyl-[acyl-carrier protein] + 2 Oxidized ferredoxin + 2 H2O (R03370, EC 1.14.19.2). Catalysed by acyl-[acyl-carrier protein] desaturase: staD (BCE33L2881).
  Hexadecanoyl-[acp] => Hexadecenoyl-[acyl-carrier protein]. Hexadecanoyl-[acp] + 2 Reduced ferredoxin + Oxygen + 2 H+ <=> Hexadecenoyl-[acyl-carrier protein] + 2 Oxidized ferredoxin + 2 H2O (R08161, EC 1.14.19.2). Catalysed by acyl-[acyl-carrier protein] desaturase: staD.
  Long-chain fatty acid => Long-chain acyl-CoA. ATP + Long-chain fatty acid + CoA <=> AMP + Diphosphate + Long-chain acyl-CoA (R00390, EC 6.2.1.3). Catalysed by long-chain-fatty-acid---CoA ligase: fadD, lcfA.

[Other genes on the map]
  acpA (BCE33L3609): acyl carrier protein [K02078]

[Modules complete in this genome]
  beta-Oxidation, acyl-CoA synthesis (M00086)
  Fatty acid biosynthesis, initiation (M00082)
  Fatty acid biosynthesis, elongation (M00083)
